AGORA2 Alistipes shahii WAL 8301: Aminosugar metabolism
Organism: Alistipes shahii WAL 8301
10 reactions and 20 genes.

1. Hexosaminidase, EC 3.2.1.52
   N,N-diacetylchitobiose + H2O <=> 2 N-acetyl-D-glucosamine  (cytosol)
   Genes: g.3099.peg.2243 or g.3099.peg.581 or g.3099.peg.3136 or g.3099.peg.1540 or g.3099.peg.2115 or g.3099.peg.1798 or g.3099.peg.2791 or g.3099.peg.1295 or g.3099.peg.2507
   MetaNetX MNXR5635

2. N-Acetylglucosamine 2-Epimerase, EC 5.1.3.8
   N-acetyl-D-glucosamine <=> N-acetyl-D-mannosamine  (cytosol)
   Genes: g.3099.peg.737 or g.3099.peg.1862 or g.3099.peg.2306
   KEGG R01207; MetaNetX MNXR95247

3. N-Acetyl-D-glucosamine amidohydrolase
   N-acetyl-D-glucosamine + H2O => Acetate + D-Glucosamine  (cytosol)
   Genes: g.3099.peg.1578
   MetaNetX MNXR5411

4. CDPglucose 4,6-hydro-lyase, EC 4.2.1.45
   CDPglucose => CDP-4-dehydro-6-deoxy-D-glucose + H2O  (cytosol)
   Genes: g.3099.peg.1258
   MetaNetX MNXR15051

5. UDP-N-Acetylglucosamine Diphosphorylase, EC 2.7.7.23
   N-Acetyl-D-glucosamine 1-phosphate + H+ + UTP => Diphosphate + UDP-N-acetyl-alpha-D-glucosamine(2-)  (cytosol)
   MetaNetX MNXR105033

6. UDP-N-Acetylglucosamine 4-Epimerase, EC 5.1.3.7
   UDP-N-acetyl-alpha-D-glucosamine(2-) <=> UDP-N-acetyl-D-galactosamine(2-)  (cytosol)
   Genes: g.3099.peg.2843
   MetaNetX MNXR55978

7. UDP-N-acetylglucosamine acyltransferase, EC 2.3.1.129
   (R)-3-Hydroxytetradecanoyl-[acyl-carrier protein] + UDP-N-acetyl-alpha-D-glucosamine(2-) <=> acyl carrier protein + UDP-3-O-(3-hydroxytetradecanoyl)-N-acetylglucosamine  (cytosol)
   Genes: g.3099.peg.1660
   MetaNetX MNXR38095

8. UDP-N-acetylglucosamine 1-carboxyvinyltransferase (EC 2.5.1.7)
   Phosphoenolpyruvate + UDP-N-acetyl-alpha-D-glucosamine(2-) <=> phosphate + UDP-N-acetyl-3-O-(1-carboxyvinyl)-D-glucosamine  (cytosol)
   Genes: g.3099.peg.300
   MetaNetX MNXR55980

9. Glucosamine-6-Phosphate Deaminase, EC 3.5.99.6
   D-Glucosamine 6-phosphate + H2O => D-Fructose 6-phosphate + Ammonium  (cytosol)
   Genes: g.3099.peg.1314 or g.3099.peg.1837
   Rhea 12175; KEGG R00765; MetaNetX MNXR99905

10. Glutamine-Fructose-6-Phosphate Transaminase, EC 2.6.1.16
   D-Fructose 6-phosphate + L-glutamine => D-Glucosamine 6-phosphate + L-glutamate  (cytosol)
   Genes: 717959.3.2041.peg
   MetaNetX MNXR100107